AGORA2 Streptococcus agalactiae BSU133: Ubiquinone and other terpenoid-quinone biosynthesis
Organism: Streptococcus agalactiae BSU133
20 reactions and 4 genes.

1. Chorismate pyruvate lyase, EC 4.1.3.40
   chorismate → 4-hydroxybenzoate + Pyruvate  (cytosol)

2. Hydroxybenzoate octaprenyltransferase, EC 2.5.1.39
   4-hydroxybenzoate + all-trans-Octaprenyl diphosphate → 3-Octaprenyl-4-hydroxybenzoate + Diphosphate  (cytosol)

3. Octaprenyl-hydroxybenzoate decarboxylase, EC 4.1.1.-
   3-Octaprenyl-4-hydroxybenzoate + H+ → 2-Octaprenylphenol + CO2  (cytosol)

4. 2-Octaprenylphenol hydroxylase (anaerobic)
   2-Octaprenylphenol + 2 ATP + 3 H2O + NAD+ → 2-Octaprenyl-6-hydroxyphenol + 2 ADP + 3 H+ + NADH + 2 phosphate  (cytosol)

5. 2-octaprenyl-6-hydroxyphenol methylase, EC 2.1.1.222, 2.1.1.64
   2-Octaprenyl-6-hydroxyphenol + S-Adenosyl-L-methionine → 2-Octaprenyl-6-methoxyphenol + S-Adenosyl-L-homocysteine + H+  (cytosol)

6. 2-octaprenyl-6-methoxyphenol hydroxylase (anaerobic), EC 1.14.13.-
   2-Octaprenyl-6-methoxyphenol + 2 ATP + 3 H2O + NAD+ → 2-Octaprenyl-6-methoxy-1,4-benzoquinol + 2 ADP + 3 H+ + NADH + 2 phosphate  (cytosol)

7. 2-Octaprenyl-6-methoxy-benzoquinol methylase, EC 2.1.1.201
   2-Octaprenyl-6-methoxy-1,4-benzoquinol + S-Adenosyl-L-methionine → 2-Octaprenyl-3-methyl-6-methoxy- 1,4-benzoquinol + S-Adenosyl-L-homocysteine + H+  (cytosol)

8. 2-Octaprenyl-3-methyl-6-methoxy-1,4-benzoquinol hydroxylase (anaerobic), EC 1.14.13.-
   2-Octaprenyl-3-methyl-6-methoxy- 1,4-benzoquinol + 2 ATP + 3 H2O + NAD+ → 2-Octaprenyl-3-methyl-5-hydroxy-6-methoxy-1,4-benzoquinol + 2 ADP + 3 H+ + NADH + 2 phosphate  (cytosol)

9. 3-Dimethylubiquinonol 3-methyltransferase, EC 2.1.1.64
   2-Octaprenyl-3-methyl-5-hydroxy-6-methoxy-1,4-benzoquinol + S-Adenosyl-L-methionine → S-Adenosyl-L-homocysteine + H+ + Ubiquinol-8  (cytosol)

10. S-adenosylmethione:2-demthylmenaquinone methyltransferase (menaquinone 7), reversed, EC 2.1.1.163
   S-Adenosyl-L-homocysteine + H+ + Menaquinone 7 → 2-Demethylmenaquinone 7 + S-Adenosyl-L-methionine  (cytosol)

11. 1,4-dihydroxy-2-naphthoate polyprenyltransferase, EC 2.5.1.74
   2-Demethylmenaquinone 7 + CO2 + NADH + Diphosphate → 1,4-Dihydroxy-2-naphthoate + all-trans-Heptaprenyl diphosphate + NAD+  (cytosol)

12. 1,4-dihydroxy-2-naphthoate octaprenyltransferase (EC 2.5.1.74)
   1,4-Dihydroxy-2-naphthoate + Phytyl diphosphate ⇌ CO2 + Demethylphylloquinone + H+ + Diphosphate  (cytosol)
   Genes: QOR44_RS08485

13. 1,4-dihydroxy-2-naphthoate octaprenyltransferase
   1,4-Dihydroxy-2-naphthoate + all-trans-Octaprenyl diphosphate → 2-Demethylmenaquinone 8 + CO2 + H+ + Diphosphate  (cytosol)
   Genes: 1105233.3.1773.peg

14. S-adenosylmethione:2-demthylmenaquinone methyltransferase (menaquinone 8)
   2-Demethylmenaquinone 8 + S-Adenosyl-L-methionine ⇌ S-Adenosyl-L-homocysteine + H+ + Menaquinone 8  (cytosol)
   Genes: 1105233.3.1256.peg or 1105233.3.1258.peg

15. 1,4-dihydroxy-2-naphthoate octaprenyltransferase, EC 2.5.1.74
   1,4-Dihydroxy-2-naphthoate + H+ + all-trans-Octaprenyl diphosphate → 2-Demethylmenaquinol 8 + CO2 + Diphosphate  (cytosol)
   Genes: QOR44_RS08485

16. 2 succinyl 6 hydroxy 2 4 cyclohexadiene 1 carboxylate synthase, EC 4.2.99.20, 2.2.1.9
   2-Oxoglutarate + H+ + Isochorismate ⇌ 2-Succinyl-6-hydroxy-2,4-cyclohexadiene-1-carboxylate + CO2 + Pyruvate  (cytosol)

17. O-succinylbenzoate-CoA synthase, EC 4.2.1.-
   2-Succinyl-6-hydroxy-2,4-cyclohexadiene-1-carboxylate → H2O + o-Succinylbenzoate  (cytosol)

18. o-succinylbenzoate-CoA ligase, EC 6.2.1.26
   ATP + CoA + o-Succinylbenzoate → AMP + Diphosphate + O-Succinylbenzoyl-CoA  (cytosol)

19. naphthoate synthase, EC 4.1.3.36
   O-Succinylbenzoyl-CoA → CoA + 1,4-Dihydroxy-2-naphthoate  (cytosol)

20. isochorismate synthase, EC 5.4.99.6
   chorismate ⇌ Isochorismate  (cytosol)

Genes: 1105233.3.1256.peg, 1105233.3.1258.peg, QOR44_RS08485, 1105233.3.1773.peg